Organism: Bos taurus
Category: Metabolite Pathway / Metabolic
Propagated by homology from SMP0018684

## Summary
A triglyceride (TG, triacylglycerol, TAG, or triacylglyceride) is an ester derived from glycerol and three fatty acids. Triglycerides are the main constituents of body fat in humans and other animals, as well as vegetable fat. They are also present in the blood to enable the bidirectional transference of adipose fat and blood glucose from the liver, and are a major component of human skin oils. (Wikipedia) De novo biosynthesis of triglycerides is also known as the phosphatidic acid pathway, and it is mainly associated with the liver and adipose tissue. All membrane-localized enzymes are coloured dark green in the image. First, dihydroxyacetone phosphate (or glycerone phosphate) from glycolysis is used by the cytosolic enzyme glycerol-3-phosphate dehydrogenase [NAD(+)] to synthesize sn-glycerol 3-phosphate. Second, the mitochondrial outer membrane enzyme glycerol-3-phosphate acyltransferase esterifies an acyl-group to the sn-1 position of sn-glycerol 3-phosphate to form 1-acyl-sn-glycerol 3-phosphate (lysophosphatidic acid or LPA). The next three steps are localized to the endoplasmic reticulum membrane. The enzyme 1-acyl-sn-glycerol-3-phosphate acyltransferase converts LPA into phosphatidic acid (1,2-diacyl-sn-glycerol 3-phosphate) by esterifying an acyl-group to the sn-2 position of the glycerol backbone. Next, magnesium-dependent phosphatidate phosphatase catalyzes the conversion of phosphatidic acid into diacylglycerol. Last, the enzyme diacylglycerol O-acyltransferase synthesizes triacylglycerol from diacylglycerol and a fatty acyl-CoA.

## Proteins
Glycerol-3-phosphate dehydrogenase [NAD(+)], cytoplasmic (GPD1, Q5EA88)

## Metabolites
Adrenoyl-CoA; Coenzyme A; DG(18:0/22:4(7Z,10Z,13Z,16Z)/0:0); Dihydroxyacetone phosphate; Glycerol 3-phosphate; Hydrogen Ion; LysoPA(18:0/0:0); NAD; NADH; PA(18:0/22:4(7Z,10Z,13Z,16Z)); Phosphate; Stearoyl-CoA; TG(18:0/22:4(7Z,10Z,13Z,16Z)/18:3(6Z,9Z,12Z)); Water; γ-Linolenoyl-CoA

## Reactions among these elements
1. Dihydroxyacetone phosphate + NADH => Glycerol 3-phosphate + NAD; enzyme: Glycerol-3-phosphate dehydrogenase [NAD(+)], cytoplasmic (GPD1)
2. Stearoyl-CoA + Glycerol 3-phosphate => Coenzyme A + LysoPA(18:0/0:0); enzyme: Glycerol-3-phosphate acyltransferase (GNPAT), glycerol-3-phosphate acyltransferase
3. LysoPA(18:0/0:0) + Adrenoyl-CoA => Coenzyme A + PA(18:0/22:4(7Z,10Z,13Z,16Z)); enzyme: 1-Acyl-sn-glycerol-3-phosphate acyltransferase (AGPAT1)
4. PA(18:0/22:4(7Z,10Z,13Z,16Z)) + Water => DG(18:0/22:4(7Z,10Z,13Z,16Z)/0:0) + Phosphate; enzyme: Phosphatidate phosphatase
5. DG(18:0/22:4(7Z,10Z,13Z,16Z)/0:0) + γ-Linolenoyl-CoA => TG(18:0/22:4(7Z,10Z,13Z,16Z)/18:3(6Z,9Z,12Z)) + Coenzyme A; enzyme: Diacylglycerol O-acyltransferase

## References
PMID 16305752, PMID 16276094, PMID 11860120, PMID 19393038, PMID 11827942, PMID 12077321

Pathway: De Novo Triacylglycerol Biosynthesis TG(18:0/22:4(7Z,10Z,13Z,16Z)/18:3(6Z,9Z,12Z)) (SMP0152439)